Organism: Homo sapiens
Category: Metabolic

## Description
A triglyceride (TG, triacylglycerol, TAG, or triacylglyceride) is an ester derived from glycerol and three fatty acids. Triglycerides are the main constituents of body fat in humans and other animals, as well as vegetable fat. They are also present in the blood to enable the bidirectional transference of adipose fat and blood glucose from the liver, and are a major component of human skin oils. (Wikipedia) De novo biosynthesis of triglycerides is also known as the phosphatidic acid pathway, and it is mainly associated with the liver and adipose tissue. All membrane-localized enzymes are coloured dark green in the image. First, dihydroxyacetone phosphate (or glycerone phosphate) from glycolysis is used by the cytosolic enzyme glycerol-3-phosphate dehydrogenase [NAD(+)] to synthesize sn-glycerol 3-phosphate. Second, the mitochondrial outer membrane enzyme glycerol-3-phosphate acyltransferase esterifies an acyl-group to the sn-1 position of sn-glycerol 3-phosphate to form 1-acyl-sn-glycerol 3-phosphate (lysophosphatidic acid or LPA). The next three steps are localized to the endoplasmic reticulum membrane. The enzyme 1-acyl-sn-glycerol-3-phosphate acyltransferase converts LPA into phosphatidic acid (1,2-diacyl-sn-glycerol 3-phosphate) by esterifying an acyl-group to the sn-2 position of the glycerol backbone. Next, magnesium-dependent phosphatidate phosphatase catalyzes the conversion of phosphatidic acid into diacylglycerol. Last, the enzyme diacylglycerol O-acyltransferase synthesizes triacylglycerol from diacylglycerol and a fatty acyl-CoA.

## Reactions
1. NADH + Dihydroxyacetone phosphate + Hydrogen Ion => NAD + Glycerol 3-phosphate; catalysed by Glycerol-3-phosphate dehydrogenase [NAD(+)], cytoplasmic (GPD1)
2. Nervonoyl-CoA + Glycerol 3-phosphate => Coenzyme A + LPA(24:1(15Z)/0:0); catalysed by Glycerol-3-phosphate acyltransferase 1, mitochondrial (GPAM)
3. Arachidonyl-CoA + LPA(24:1(15Z)/0:0) => Coenzyme A + PA(24:1(15Z)/20:4(5Z,8Z,11Z,14Z)); catalysed by 1-acyl-sn-glycerol-3-phosphate acyltransferase alpha (AGPAT1)
4. Water + PA(24:1(15Z)/20:4(5Z,8Z,11Z,14Z)) => Phosphate + DG(24:1(15Z)/20:4(5Z,8Z,11Z,14Z)/0:0); catalysed by Phosphatidate phosphatase LPIN1 (LPIN1)
5. Stearidonoyl-CoA + DG(24:1(15Z)/20:4(5Z,8Z,11Z,14Z)/0:0) => Coenzyme A + TG(24:1(15Z)/20:4(5Z,8Z,11Z,14Z)/18:4(6Z,9Z,12Z,15Z)); catalysed by Diacylglycerol O-acyltransferase 1 (DGAT1)

## Linked pathways
Glycolysis via Dihydroxyacetone phosphate

## Proteins
Glycerol-3-phosphate acyltransferase 1, mitochondrial (GPAM, Q9HCL2); Glycerol-3-phosphate dehydrogenase [NAD(+)], cytoplasmic (GPD1, P21695); 1-acyl-sn-glycerol-3-phosphate acyltransferase alpha (AGPAT1, Q99943); Diacylglycerol O-acyltransferase 1 (DGAT1, O75907); Phosphatidate phosphatase LPIN1 (LPIN1, Q14693)

## Metabolites
Arachidonyl-CoA; Coenzyme A; DG(24:1(15Z)/20:4(5Z,8Z,11Z,14Z)/0:0); Dihydroxyacetone phosphate; Glycerol 3-phosphate; Hydrogen Ion; LPA(24:1(15Z)/0:0); NAD; NADH; Nervonoyl-CoA; PA(24:1(15Z)/20:4(5Z,8Z,11Z,14Z)); Phosphate; Stearidonoyl-CoA; TG(24:1(15Z)/20:4(5Z,8Z,11Z,14Z)/18:4(6Z,9Z,12Z,15Z)); Water

## References
PMID 18238778, PMID 21873652, PMID 16214399, PMID 8944226, PMID 24549054, PMID 7772607, PMID 14702039, PMID 17974005

Pathway: De Novo Triacylglycerol Biosynthesis TG(24:1(15Z)/20:4(5Z,8Z,11Z,14Z)/18:4(6Z,9Z,12Z,15Z)) (SMP0024006, PW024881)